One subsystem of AGORA2 Escherichia coli KTE143, a genome-scale metabolic model of Escherichia coli KTE143, version 2.01: 16 reactions and 19 genes.

- D-ribulose 5-phosphate(2-) -> 3,4-dihydroxy-2-butanone 4-phosphate + Formate + proton in the cytosol. 3,4-Dihydroxy-2-butanone-4-phosphate synthase (EC 4.1.99.12), encoded by 1182723.3.3613_6.peg.
- 4-(1-D-Ribitylamino)-5-aminouracil + 3,4-dihydroxy-2-butanone 4-phosphate -> 6,7-Dimethyl-8-(1-D-ribityl)lumazine + 2 Water + hydrogenphosphate in the cytosol. riboflavin synthase (EC 2.5.1.9), encoded by 1182723.3.609_8.peg.
- 2 6,7-Dimethyl-8-(1-D-ribityl)lumazine -> 4-(1-D-Ribitylamino)-5-aminouracil + Riboflavin in the cytosol. riboflavin synthase (EC 2.5.1.9), encoded by 1182723.3.2018_10.peg.
- CTP + Riboflavin <-> CDP + FMN + proton in the cytosol. CTP:riboflavin 5-phosphotransferase, encoded by WP_001330125.1.
- FMN + Water -> hydrogenphosphate + Riboflavin in the cytosol. Acid Phosphatase (FMN) (EC 3.1.3.2), encoded by WP_000114248.1.
- ATP + Riboflavin -> ADP + FMN + proton in the cytosol. Riboflavin Kinase (EC 2.7.1.26), encoded by 1182723.3.195_19_17.peg.
- ATP + FMN + proton -> Flavin adenine dinucleotide oxidized + Diphosphate in the cytosol. FMN Adenylyltransferase (EC 2.7.7.2), encoded by 1182723.3.195_19_17.peg.
- FMN + proton + Nicotinamide adenine dinucleotide - reduced -> Reduced FMN + Nicotinamide adenine dinucleotide in the cytosol. FMN reductase (EC 1.5.1.29), encoded by A1YW_RS17640.
- 2,5-Diamino-6-(ribosylamino)-4-(3H)-pyrimidinone 5-phosphate + Water + proton -> 5-Amino-6-(5-phosphoribosylamino)uracil + Ammonium in the cytosol. diaminohydroxyphosphoribosylaminopryrimidine deaminase (25drapp) (EC 3.5.4.26), encoded by 1182723.3.608_2_5.peg.
- 5-Amino-6-(5-phosphoribosylamino)uracil + proton + Nicotinamide adenine dinucleotide phosphate - reduced -> 5-Amino-6-(5-phosphoribitylamino)uracil + Nicotinamide adenine dinucleotide phosphate in the cytosol. 5-amino-6-(5-phosphoribosylamino)uracil reductase (EC 1.1.1.193), encoded by 1182723.3.608_2_5.peg.
- 5-Amino-6-(5-phosphoribitylamino)uracil + Water -> 4-(1-D-Ribitylamino)-5-aminouracil + hydrogenphosphate in the cytosol. pyrimidine phosphatase (EC 3.1.3.-), encoded by WP_001298457.1.
- 4 Fe2+ + 4 proton + O2 -> 4 Fe3+ + 2 Water in the cytosol. Ferroxidase (EC 1.16.3.1), encoded by A1YW_RS18590.
- GTP + 3 Water -> 2,5-Diamino-6-hydroxy-4-(5-phosphoribosylamino)-pyrimidine + Formate + 2 proton + Diphosphate in the cytosol. GTP cyclohydrolase II (EC 3.5.4.25), encoded by 1182723.3."1628.peg or 1182723.3.3635".peg.
- 2,5-Diamino-6-hydroxy-4-(5-phosphoribosylamino)-pyrimidine + Water + proton -> 5-Amino-6-(5-phosphoribosylamino)uracil + Ammonium in the cytosol. diaminohydroxyphosphoribosylaminopyrimidine deaminase (EC 3.5.4.26), encoded by A1YW_RS20505 and A1YW_RS20505.
- ATP + GTP -> AMP + Guanosine 3-diphosphate 5-triphosphate + proton in the cytosol. GTP diphosphokinase (EC 2.7.6.5), encoded by A1YW_RS08370 or A1YW_RS03390 or WP_000226815.1.
- Water + NMN -> hydrogenphosphate + N-Ribosylnicotinamide in the cytosol. 5-Nucleotidase (dTMP) (EC 3.1.3.35, 3.1.3.5, 3.1.3.89), encoded by (A1YW_RS01955 or A1YW_RS20155) or A1YW_RS01340.

Subsystem: Vitamin B2 metabolism